411473.3 (emmamglass/ProbioticsAndWomensHealth): Glycine, serine and threonine metabolism
Organism: Ruminococcus callidus ATCC 27760
20 reactions and 26 genes.
The model file names no subsystems; reactions are grouped by the subsystem or pathway that their identifiers have in BiGG, VMH, KEGG or MetaCyc, so a group may be only a fragment of its pathway.
Gene identifiers with a prefix, such as rch:RUM_04300, appear to be sequence matches in KEGG and can belong to other species.

1. Aspartate Kinase (rxn27724_c), EC 2.7.2.4
   ATP + L-Aspartate <-> ADP + 4-Phospho-L-aspartate  (cytosol)
   Genes: rch:RUM_04300

2. Aspartate-Semialdehyde Dehydrogenase (rxn33374_c), EC 1.2.1.11
   4-Phospho-L-aspartate + NADPH + H+ <-> L-Aspartate4-semialdehyde + NADP + Phosphate  (cytosol)
   Genes: kci:CKCE_0405 or rch:RUM_20430

3. Homoserine Dehydrogenase (rxn27933_c), EC 1.1.1.3
   NAD + L-Homoserine <-> NADH + H+ + L-Aspartate4-semialdehyde  (cytosol)
   Genes: rch:RUM_16570

4. Homoserine Dehydrogenase (rxn27932_c), EC 1.1.1.3
   NADP + L-Homoserine <-> NADPH + H+ + L-Aspartate4-semialdehyde  (cytosol)
   Genes: rch:RUM_16570

5. L-2,4-diaminobutyrate:2-oxoglutarate 4-aminotransferase (rxn04786_c), EC 2.6.1.-, 2.6.1.76
   L-Glutamate + L-Aspartate4-semialdehyde <-> L-2,4-Diaminobutyrate + 2-Oxoglutarate  (cytosol)
   Genes: mmob:F6R98_00885

6. 3Php Transaminase (rxn20630_c), EC 2.6.1.52
   phosphoserine + 2-Oxoglutarate <-> 3-Phosphonooxypyruvate + L-Glutamate  (cytosol)
   Genes: ehl:EHLA_0148

7. Phosphoglycerate Dehydrogenase (rxn31801_c), EC 1.1.1.95
   3-Phosphoglycerate + NAD <-> NADH + H+ + 3-Phosphonooxypyruvate  (cytosol)
   Genes: rch:RUM_03930

8. Creatine amidinohydrolase (rxn01142_c), EC 3.5.3.3
   Creatine + H2O -> Urea + Sarcosine  (cytosol)
   Genes: mmar:MODMU_3069

9. SARCOX-RXN (rxn31075_c), EC 1.5.3.1
   O2 + Sarcosine + H2O -> H2O2 + Glycine + Formaldehyde  (cytosol)
   Genes: dmi:Desmer_3093 or phy:AJ81_06040 or abi:Aboo_0089 or ssm:Spirs_2979 or ths:TES1_1052 or ehl:EHLA_2944

10. 5,10-Methylenetetrahydrofolate:glycine hydroxymethyltransferase (rxn38130_c), EC 2.1.2.1
   L-Serine + Tetrahydrofolate <-> 5-10-Methylenetetrahydrofolate + H2O + Glycine  (cytosol)
   Genes: rch:RUM_00310

11. L-O-Phosphoserine phosphohydrolase (rxn30983_c), EC 3.1.3.3
   H2O + phosphoserine -> Phosphate + L-Serine  (cytosol)
   Genes: eel:EUBELI_20125

12. L-Serine Ammonia-Lyase (rxn32961_c), EC 4.2.1.13, 4.3.1.17, 4.3.1.19
   L-Serine -> NH3 + Pyruvate  (cytosol)
   Genes: rbp:B6259_05300 or esr:ES1_20840 or lbw:C3V36_12580 or rbp:B6259_05305

13. Tryptophan Synthase (rxn33994_c), EC 4.2.1.20
   L-Serine + Indoleglycerol phosphate <-> H2O + L-Tryptophan + Glyceraldehyde3-phosphate  (cytosol)
   Genes: acac:EYQ97_04170 or ral:Rumal_1713

14. L-Serine Hydro-Lyase (Adding Hydrogen Sulfide, L-Cysteine-Forming) (rxn05909_c), EC 4.2.1.22
   L-Serine + H+ + H2S <-> H2O + L-Cysteine  (cytosol)
   Genes: mesp:C1M53_03470

15. CYSTATHIONINE-BETA-SYNTHASE-RXN (rxn30635_c), EC 4.2.1.22
   L-Serine + Homocysteine <-> (2R)-2-azaniumyl-4-{[(2R)-2-azaniumyl-2-carboxylatoethyl]sulfanyl}butanoate + H2O  (cytosol)
   Genes: mesp:C1M53_03470

16. ATP:L-homoserine O-phosphotransferase (rxn38153_c), EC 2.7.1.39
   ATP + L-Homoserine -> O-Phospho-L-homoserine + ADP + H+  (cytosol)
   Genes: eel:EUBELI_20125

17. O-Phospho-L-homoserine phospho-lyase (adding water) (rxn31088_c), EC 4.2.3.1, 4.2.99.2
   H2O + O-Phospho-L-homoserine -> Phosphate + L-Threonine  (cytosol)
   Genes: ral:Rumal_3748

18. L-serine dehydratase (rxn30143_c), EC 4.3.1.19
   L-Threonine -> NH3 + 2-Oxobutyrate  (cytosol)
   Genes: esr:ES1_20840

19. R09800 (rxn16641_c), EC 3.5.4.44
   Ectoine + H2O <-> (2S)-2-acetamido-4-aminobutanoate  (cytosol)
   Genes: lao:AOX59_17770

20. D-Glycerate Dehydrogenase (rxn27943_c), EC 1.1.1.26, 1.1.1.29, 1.1.1.81
   Glycerate + NAD <-> Hydroxypyruvate + NADH + H+  (cytosol)
   Genes: rch:RUM_00230

Genes: rbp:B6259_05300, esr:ES1_20840, lbw:C3V36_12580, rbp:B6259_05305, dmi:Desmer_3093, phy:AJ81_06040, abi:Aboo_0089, ssm:Spirs_2979, ths:TES1_1052, ehl:EHLA_2944, ehl:EHLA_0148, acac:EYQ97_04170, ral:Rumal_1713, kci:CKCE_0405, rch:RUM_20430, rch:RUM_00310, rch:RUM_04300, mmar:MODMU_3069, rch:RUM_03930, eel:EUBELI_20125, rch:RUM_16570, mesp:C1M53_03470, lao:AOX59_17770, ral:Rumal_3748, mmob:F6R98_00885, rch:RUM_00230